Unassigned in Lachnoclostridium nov ERR171273
Subsystem of AGORA2 Lachnoclostridium nov ERR171273, a genome-scale metabolic model of Lachnoclostridium nov ERR171273, version 2.01. It holds 4 reactions and 4 genes.
Reactions are grouped by the subsystem they have in other AGORA2 strains.

1. Oxaloacetate Decarboxylase, EC 1.1.1.38, 1.1.1.40, 4.1.1.-, 4.1.1.3
   H+ + Oxaloacetate -> CO2 + Pyruvate  (cytoplasm)
   Genes: ERR171273.contigs.RAST.CDS.2334 or ERR171273.contigs.RAST.CDS.2335

2. ATP:(R)-Glycerate 3-Phosphotransferase Ec:2.7.1.31
   ATP + D-glycerate -> 3-Phospho-D-glycerate + ADP + H+  (cytoplasm)
   Genes: ERR171273.contigs.RAST.CDS.139

3. Isocitrate:NADP+ Oxidoreductase (Decarboxylating) Ec:1.1.1.42
   Isocitrate + NADP+ <-> oxalatosuccinate(3-) + H+ + NADPH  (cytoplasm)
   Genes: ERR171273.contigs.RAST.CDS.2099

4. Oxalosuccinate:NADP+ Oxidoreductase (Decarboxylating) Ec:1.1.1.42
   oxalatosuccinate(3-) + H+ -> 2-Oxoglutarate + CO2  (cytoplasm)
   Genes: ERR171273.contigs.RAST.CDS.2099